# Methane metabolism - Pseudoalteromonas sp. KAN5
KEGG pathway pska00680
Organism: Pseudoalteromonas sp. KAN5 (Prokaryotes > Bacteria > other Gammaproteobacteria > Pseudoalteromonas)
Derived from the reference map by orthology, which does not show that the pathway is active here.
Only part of this genome's gene assignments is listed here.
Class: Metabolism > Energy metabolism

[Serine biosynthesis, glycerate-3P => serine (module M00020, complete in this genome)]
Step 1: 3-Phospho-D-glycerate => 3-Phosphonooxypyruvate. 3-Phospho-D-glycerate + NAD+ <=> 3-Phosphonooxypyruvate + NADH + H+ (R01513, EC 1.1.1.95). Catalysed by D-3-phosphoglycerate dehydrogenase / 2-oxoglutarate reductase: KAN5_02060.
Step 2: 3-Phosphonooxypyruvate => O-Phospho-L-serine. O-Phospho-L-serine + 2-Oxoglutarate <=> 3-Phosphonooxypyruvate + L-Glutamate (R04173, EC 2.6.1.52). Catalysed by phosphoserine aminotransferase: serC (KAN5_10690).
Step 3: O-Phospho-L-serine => L-Serine. O-Phospho-L-serine + H2O <=> L-Serine + Orthophosphate (R00582, EC 3.1.3.3). Catalysed by phosphoserine phosphatase: serB (KAN5_02010).

[Formaldehyde assimilation, xylulose monophosphate pathway (module M00344, partly present)]
Step 1: Formaldehyde => Glycerone. Reaction R01440.
Step 2: Glycerone => Glycerone phosphate. Reaction R01011.
Step 3: Glycerone phosphate <=> D-Fructose 1,6-bisphosphate. D-Fructose 1,6-bisphosphate <=> Glycerone phosphate + D-Glyceraldehyde 3-phosphate (R01068, EC 4.1.2.13). Catalysed by fructose-bisphosphate aldolase, class II: KAN5_00980.
Step 4: D-Fructose 1,6-bisphosphate => D-Fructose 6-phosphate. D-Fructose 1,6-bisphosphate + H2O <=> D-Fructose 6-phosphate + Orthophosphate (R00762, EC 3.1.3.11). Catalysed by fructose-1,6-bisphosphatase I: fbp (KAN5_00050).

[Further reactions]
  Glycine => L-Serine. 5,10-Methylenetetrahydrofolate + Glycine + H2O <=> Tetrahydrofolate + L-Serine (R00945, EC 2.1.2.1). Catalysed by glycine hydroxymethyltransferase: glyA1 (KAN5_20750).
  Hydroxypyruvate => D-Glycerate. D-Glycerate + NAD+ <=> Hydroxypyruvate + NADH + H+ (R01388, EC 1.1.1.29). Catalysed by glycerate dehydrogenase: KAN5_21990.
  2-Phospho-D-glycerate <=> Phosphoenolpyruvate. 2-Phospho-D-glycerate <=> Phosphoenolpyruvate + H2O (R00658, EC 4.2.1.11). Catalysed by enolase 1/2/3: eno (KAN5_19210).
  Oxaloacetate => (S)-Malate. (S)-Malate + NAD+ <=> Oxaloacetate + NADH + H+ (R00342, EC 1.1.1.37). Catalysed by malate dehydrogenase: mdh (KAN5_01620).
  Acetate <=> Acetyl phosphate. ATP + Acetate <=> ADP + Acetyl phosphate (R00315, EC 2.7.2.1). Catalysed by acetate kinase: ackA (KAN5_13780).
  Acetyl phosphate <=> Acetyl-CoA. Acetyl-CoA + Orthophosphate <=> CoA + Acetyl phosphate (R00230, EC 2.3.1.8). Catalysed by phosphate acetyltransferase: KAN5_13790.
  Acetate <=> Acetyl-CoA. ATP + Acetate + CoA <=> AMP + Diphosphate + Acetyl-CoA (R00235, EC 6.2.1.1). Catalysed by acetyl-CoA synthetase: acsA (KAN5_00790).
  (2R)-3-Sulfolactate => 3-Sulfopyruvate. (2R)-3-Sulfolactate + NAD+ <=> 3-Sulfopyruvate + NADH + H+ (R07136, EC 1.1.1.37). Catalysed by malate dehydrogenase: mdh.
  L-Serine => 5,10-Methylenetetrahydromethanopterin. L-Serine + 5,6,7,8-Tetrahydromethanopterin <=> 5,10-Methylenetetrahydromethanopterin + Glycine + H2O (R09099, EC 2.1.2.1). Catalysed by glycine hydroxymethyltransferase: glyA1.
  2-Phospho-D-glycerate <=> 3-Phospho-D-glycerate (R01518, EC 5.4.2.12). Catalysed by 2,3-bisphosphoglycerate-independent phosphoglycerate mutase: gpmI (KAN5_00470).
  S-(Hydroxymethyl)glutathione => S-Formylglutathione. S-(Hydroxymethyl)glutathione + NAD+ <=> S-Formylglutathione + NADH + H+ (R06983, EC 1.1.1.284). Catalysed by S-(hydroxymethyl)glutathione dehydrogenase / alcohol dehydrogenase: KAN5_10290.
  S-Formylglutathione => Formate. S-Formylglutathione + H2O <=> Formate + Glutathione (R00527, EC 3.1.2.12). Catalysed by S-formylglutathione hydrolase: yeiG (KAN5_10280).

[Modules complete in this genome]
  Serine biosynthesis, glycerate-3P => serine (M00020)
